Cardiolipin Biosynthesis CL(a-13:0/i-22:0/i-21:0/a-21:0) (SMP0048750, PW049658)

Organism: Homo sapiens
Category: Disease

Steps
1. NADH + Dihydroxyacetone phosphate + Hydrogen Ion => NAD + Glycerol 3-phosphate; enzyme: Glycerol-3-phosphate dehydrogenase [NAD(+)], cytoplasmic (GPD1)
2. Anteisotridecanoyl-CoA + Glycerol 3-phosphate => Coenzyme A + LPA(a-13:0/0:0); enzyme: Glycerol-3-phosphate acyltransferase 1, mitochondrial (GPAM)
3. LPA(a-13:0/0:0) + Isodocosanoyl-CoA => Coenzyme A + PA(a-13:0/i-22:0); enzyme: 1-acyl-sn-glycerol-3-phosphate acyltransferase epsilon (AGPAT5)
4. Cytidine triphosphate + PA(a-13:0/i-22:0) => CDP-DG(a-13:0/i-22:0) + Pyrophosphate; enzyme: Phosphatidate cytidylyltransferase 2 (CDS2); EC 2.7.7.41
5. CDP-DG(a-13:0/i-22:0) + Glycerol 3-phosphate => PGP(a-13:0/i-22:0) + Cytidine monophosphate; enzyme: CDP-diacylglycerol--glycerol-3-phosphate 3-phosphatidyltransferase, mitochondrial (PGS1); EC 2.7.8.5
6. PGP(a-13:0/i-22:0) + Water => PG(a-13:0/i-22:0) + Phosphate; enzyme: Phosphatidylglycerophosphatase and protein-tyrosine phosphatase 1 (PTPMT1)
7. CDP-DG(i-21:0/a-21:0) + PG(a-13:0/i-22:0) => Cytidine monophosphate + CL(a-13:0/i-22:0/i-21:0/a-21:0); enzyme: Cardiolipin synthase (CRLS1)

Linked pathways
Glycolysis via Dihydroxyacetone phosphate

Proteins
Phosphatidate cytidylyltransferase 2 (CDS2, O95674); Cardiolipin synthase (CRLS1, Q9UJA2); CDP-diacylglycerol--glycerol-3-phosphate 3-phosphatidyltransferase, mitochondrial (PGS1, Q32NB8); Glycerol-3-phosphate acyltransferase 1, mitochondrial (GPAM, Q9HCL2); Glycerol-3-phosphate dehydrogenase [NAD(+)], cytoplasmic (GPD1, P21695); Phosphatidylglycerophosphatase and protein-tyrosine phosphatase 1 (PTPMT1, Q8WUK0); 1-acyl-sn-glycerol-3-phosphate acyltransferase epsilon (AGPAT5, Q9NUQ2)

Metabolites
Anteisotridecanoyl-CoA; CDP-DG(a-13:0/i-22:0); CDP-DG(i-21:0/a-21:0); CL(a-13:0/i-22:0/i-21:0/a-21:0); Coenzyme A; Cytidine monophosphate; Cytidine triphosphate; Dihydroxyacetone phosphate; Glycerol 3-phosphate; Hydrogen Ion; Isodocosanoyl-CoA; LPA(a-13:0/0:0); NAD; NADH; PA(a-13:0/i-22:0); PG(a-13:0/i-22:0); PGP(a-13:0/i-22:0); Phosphate; Pyrophosphate; Water

Summary
Cardiolipin (CL) is an important component of the inner mitochondrial membrane where it constitutes about 20% of the total lipid composition. It is essential for the optimal function of numerous enzymes that are involved in mitochondrial energy metabolism. (Wikipedia) Cardiolipin biosynthesis occurs mainly in the mitochondria, but there also exists an alternative synthesis route for CDP-diacylglycerol that takes place in the endoplasmic reticulum. This second route may supplement this pathway. All membrane-localized enzymes are coloured dark green in the image. First, dihydroxyacetone phosphate (or glycerone phosphate) from glycolysis is used by the cytosolic enzyme glycerol-3-phosphate dehydrogenase [NAD(+)] to synthesize sn-glycerol 3-phosphate. Second, the mitochondrial outer membrane enzyme glycerol-3-phosphate acyltransferase esterifies an acyl-group to the sn-1 position of sn-glycerol 3-phosphate to form 1-acyl-sn-glycerol 3-phosphate (lysophosphatidic acid or LPA). Third, the enzyme 1-acyl-sn-glycerol-3-phosphate acyltransferase converts LPA into phosphatidic acid (PA or 1,2-diacyl-sn-glycerol 3-phosphate) by esterifying an acyl-group to the sn-2 position of the glycerol backbone. PA is then transferred to the inner mitochondrial membrane to continue cardiolipin synthesis. Fourth, magnesium-dependent phosphatidate cytidylyltransferase catalyzes the conversion of PA into CDP-diacylglycerol. Fifth, CDP-diacylglycerol--glycerol-3-phosphate 3-phosphatidyltransferase synthesizes phosphatidylglycerophosphate (PGP). Sixth, phosphatidylglycerophosphatase and protein-tyrosine phosphatase dephosphorylates PGP to form phosphatidylglycerol (PG). Last, cardiolipin synthase catalyzes the synthesis of cardiolipin by transferring a phosphatidyl group from a second CDP-diacylglycerol to PG. It requires a divalent metal cation cofactor. Newly synthesized cardiolipins undergo remodeling, a process carried out by the enzyme tafazzin. A mutated tafazzin gene disrupts this post-synthetic remodeling and causes Barth syndrome (BTHS), an X-linked human disease (PMID: 16973164). BTHS patients seem to lack acyl specificity and consequently, many potential cardiolipin species can exist (PMID: 16226238).

References
PMID 16678169, PMID 21173190, PMID 22409430, PMID 18238778, PMID 16460752, PMID 24549054, PMID 7772607, PMID 14702039, PMID 17974005